Pentose and glucuronate interconversions in Bacteroides vulgatus ERR1022358
Subsystem of AGORA2 Bacteroides vulgatus ERR1022358, a genome-scale metabolic model of Bacteroides vulgatus ERR1022358, version 2.01. It holds 12 reactions and 15 genes.

- D-ribulose 5-phosphate(2-) <-> D-Arabinose 5-phosphate in the cytosol. arabinose-5-phosphate isomerase (EC 5.3.1.13), encoded by ERR1022358.contigs.RAST.CDS.763.
- D-Altronate -> 2-Dehydro-3-deoxy-D-gluconate + H2O in the cytosol. altronate hydrolase (EC 4.2.1.7), encoded by ERR1022358.contigs.RAST.CDS.1245.
- 2-Dehydro-3-deoxy-D-gluconate + ATP -> 2-Dehydro-3-deoxy-D-gluconate 6-phosphate + ADP + H+ in the cytosol. 2-dehydro-3-deoxygluconokinase (EC 2.7.1.178, 2.7.1.45), encoded by ERR1022358.contigs.RAST.CDS.502 or ERR1022358.contigs.RAST.CDS.1243 or ERR1022358.contigs.RAST.CDS.4375 or ERR1022358.contigs.RAST.CDS.503.
- L-arabinose <-> L-Ribulose in the cytosol. L-arabinose isomerase (EC 5.3.1.4), encoded by ERR1022358.contigs.RAST.CDS.2909.
- D-glucuronate <-> D-Fructuronate in the cytosol. glucuronate isomerase (D-glucuronate) (EC 5.3.1.12), encoded by ERR1022358.contigs.RAST.CDS.426.
- D-Mannonate + NAD+ <-> D-Fructuronate + H+ + NADH in the cytosol. Mannonate oxidoreductase (EC 1.1.1.57), encoded by ERR1022358.contigs.RAST.CDS.773.
- D-Galacturonate <-> D-Tagaturonate in the cytosol. glucuronate isomerase (D-galacturonate) (EC 5.3.1.12), encoded by ERR1022358.contigs.RAST.CDS.426.
- D-Altronate + NAD+ <-> H+ + NADH + D-Tagaturonate in the cytosol. tagaturonate reductase (EC 1.1.1.58), encoded by ERR1022358.contigs.RAST.CDS.427.
- D-Mannonate -> 2-Dehydro-3-deoxy-D-gluconate + H2O in the cytosol. D-mannonate hydrolyase (EC 4.2.1.8), encoded by ERR1022358.contigs.RAST.CDS.772 or ERR1022358.contigs.RAST.CDS.1264.
- L-Ribulose 5-phosphate <-> D-xylulose 5-phosphate(2-) in the cytosol. L-ribulose-phosphate 4-epimerase (EC 5.1.3.4), encoded by ERR1022358.contigs.RAST.CDS.2908.
- ATP + L-xylulose <-> ADP + H+ + L-Xylulose 1-phosphate in the cytosol. Rhamnulokinase (EC 2.7.1.5), encoded by ERR1022358.contigs.RAST.CDS.1547.
- aldehydo-D-xylose <-> D-xylulose in the cytosol. xylose isomerase (EC 5.3.1.5), encoded by ERR1022358.contigs.RAST.CDS.2984.